One subsystem of E. coli iJR904 (bioasp/meneco-pp), a genome-scale metabolic model of an organism or community that the file does not name: 15 reactions.
The model file names no subsystems; reactions are grouped by the subsystem or pathway that their identifiers have in BiGG, VMH, KEGG or MetaCyc, so a group may be only a fragment of its pathway.

1. Endotoxin Synthesis (lauroyl transferase), EC 2.3.1.241
   Dodecanoyl-ACP (n-C12:0ACP) + KDO(2)-lipid IV(A) => ACP + KDO(2)-lipid IV(A) with laurate  (cytosol)

2. UDP-N-acetylglucosamine acyltransferase, EC 2.3.1.129
   (R)-3-Hydroxytetradecanoyl-[acyl-carrier protein] + UDP-N-acetyl-D-glucosamine <=> UDP-3-O-(3-hydroxytetradecanoyl)-N-acetylglucosamine + ACP  (cytosol)

3. UDP-3-O-acetylglucosamine deacetylase, EC 3.5.1.108
   H2O + UDP-3-O-(3-hydroxytetradecanoyl)-N-acetylglucosamine => Acetate + UDP-3-O-(3-hydroxytetradecanoyl)-D-glucosamine  (cytosol)

4. Endotoxin Synthesis (myristoyl transferase), EC 2.3.1.243
   KDO(2)-lipid IV(A) with laurate + Myristoyl-ACP (n-C14:0ACP) => KDO(2)-lipid (A) + ACP  (cytosol)

5. Endotoxin Synthesis (myristoyl transferase)
   KDO(2)-lipid IV(A) with palmitoleoyl + Myristoyl-ACP (n-C14:0ACP) => Cold adapted KDO(2)-lipid (A) + ACP  (cytosol)

6. 3-deoxy -D-manno-octulosonic -acid 8-phosphate synthase, EC 2.5.1.55
   D-Arabinose 5-phosphate + H2O + Phosphoenolpyruvate => 3-Deoxy-D-manno-octulosonate 8-phosphate + Phosphate  (cytosol)

7. 3-deoxy-manno-octulosonate-8-phosphatase, EC 3.1.3.45
   H2O + 3-Deoxy-D-manno-octulosonate 8-phosphate => Phosphate + 3-Deoxy-D-manno-2-octulosonate  (cytosol)

8. 3-deoxy-manno-octulosonate cytidylyltransferase, EC 2.7.7.38
   CTP C9H12N3O14P3 + 3-Deoxy-D-manno-2-octulosonate => CMP-3-deoxy-D-manno-octulosonate + Diphosphate  (cytosol)

9. 3-deoxy-D-manno-octulosonic acid transferase, EC 2.4.99.12
   CMP-3-deoxy-D-manno-octulosonate + 2,3,2'3'-Tetrakis(beta-hydroxymyristoyl)-D-glucosaminyl-1,6-beta-D-glucosamine 1,4'-bisphosphate => H+ + KDO-lipid IV(A) + CMP C9H12N3O8P  (cytosol)

10. Sedoheptulose 7-phosphate isomerase, EC 5.3.1.28
   Sedoheptulose 7-phosphate => D-Glycero-D-manno-heptose 7-phosphate  (cytosol)

11. D-glycero-D-manno-heptose 7-phosphate kinase
   ATP C10H12N5O13P3 + D-Glycero-D-manno-heptose 7-phosphate => ADP C10H12N5O10P2 + H+ + D-Glycero-D-manno-heptose 1,7-bisphosphate  (cytosol)

12. D-glycero-D-manno-heptose 1,7-bisphosphate phosphatase
   D-Glycero-D-manno-heptose 1,7-bisphosphate + H2O => D-Glycero-D-manno-heptose 1-phosphate + Phosphate  (cytosol)

13. D-glycero-D-manno-hepose 1-phosphate adenyltransferase, EC 2.7.7.70
   ATP C10H12N5O13P3 + D-Glycero-D-manno-heptose 1-phosphate + H+ => Diphosphate + adphep-DD  (cytosol)

14. Tetraacyldisaccharide 4'kinase, EC 2.7.1.130
   ATP C10H12N5O13P3 + Lipid A Disaccharide => ADP C10H12N5O10P2 + 2,3,2'3'-Tetrakis(beta-hydroxymyristoyl)-D-glucosaminyl-1,6-beta-D-glucosamine 1,4'-bisphosphate + H+  (cytosol)

15. UDP-sugar hydrolase, EC 3.6.1.54
   H2O + UDP-2,3-bis(3-hydroxytetradecanoyl)glucosamine => 2,3-Bis(3-hydroxytetradecanoyl)-beta-D-glucosaminyl 1-phosphate + 2 H+ + UMP C9H11N2O9P  (cytosol)

Subsystem: Lipopolysaccharide Biosynthesis / Recycling